Phenylalanine, tyrosine and tryptophan biosynthesis - Lactiplantibacillus plantarum ST-III
KEGG pathway lps00400
Organism: Lactiplantibacillus plantarum ST-III (Prokaryotes > Bacteria > Bacilli > Lactiplantibacillus)
Derived from the reference map by orthology, which does not show that the pathway is active here.
Class: Metabolism > Amino acid metabolism

Tryptophan biosynthesis, chorismate => tryptophan (module M00023, complete in this genome):
1) Chorismate => Anthranilate. Chorismate + Ammonia <=> Anthranilate + Pyruvate + H2O (R00985, EC 4.1.3.27). Catalysed by anthranilate synthase component I: trpE (LPST_C1311); anthranilate synthase component II: trpG (LPST_C1312). Alternatively: Chorismate + L-Glutamine <=> Anthranilate + Pyruvate + L-Glutamate (R00986, EC 4.1.3.27). Catalysed by anthranilate synthase component I: trpE; anthranilate synthase component II: trpG.
2) Anthranilate <=> N-(5-Phospho-D-ribosyl)anthranilate. N-(5-Phospho-D-ribosyl)anthranilate + Diphosphate <=> Anthranilate + 5-Phospho-alpha-D-ribose 1-diphosphate (R01073, EC 2.4.2.18). Catalysed by anthranilate phosphoribosyltransferase: trpD (LPST_C1313).
3) N-(5-Phospho-D-ribosyl)anthranilate <=> 1-(2-Carboxyphenylamino)-1-deoxy-D-ribulose 5-phosphate (R03509, EC 5.3.1.24). Catalysed by phosphoribosylanthranilate isomerase: trpF (LPST_C1315).
4) 1-(2-Carboxyphenylamino)-1-deoxy-D-ribulose 5-phosphate <=> Indoleglycerol phosphate. 1-(2-Carboxyphenylamino)-1-deoxy-D-ribulose 5-phosphate <=> Indoleglycerol phosphate + CO2 + H2O (R03508, EC 4.1.1.48). Catalysed by indole-3-glycerol phosphate synthase: trpC (LPST_C1314).
5) Indoleglycerol phosphate <=> L-Tryptophan. L-Serine + Indoleglycerol phosphate <=> L-Tryptophan + D-Glyceraldehyde 3-phosphate + H2O (R02722, EC 4.2.1.20). Catalysed by tryptophan synthase alpha chain: trpA (LPST_C1317); tryptophan synthase beta chain: trpA (LPST_C1316).

Shikimate pathway, phosphoenolpyruvate + erythrose-4P => chorismate (module M00022, partly present):
1) Phosphoenolpyruvate + D-Erythrose 4-phosphate => 2-Dehydro-3-deoxy-D-arabino-heptonate 7-phosphate. Phosphoenolpyruvate + D-Erythrose 4-phosphate + H2O <=> 2-Dehydro-3-deoxy-D-arabino-heptonate 7-phosphate + Orthophosphate (R01826, EC 2.5.1.54). Catalysed by 3-deoxy-7-phosphoheptulonate synthase: aroA (LPST_C0870).
2) 2-Dehydro-3-deoxy-D-arabino-heptonate 7-phosphate => 3-Dehydroquinate. 2-Dehydro-3-deoxy-D-arabino-heptonate 7-phosphate <=> 3-Dehydroquinate + Orthophosphate (R03083, EC 4.2.3.4). Catalysed by 3-dehydroquinate synthase: aroB (LPST_C0871).
3) 3-Dehydroquinate <=> 3-Dehydroshikimate. 3-Dehydroquinate <=> 3-Dehydroshikimate + H2O (R03084, EC 4.2.1.10). Catalysed by 3-dehydroquinate dehydratase I: aroC1 (LPST_C2300), aroD (LPST_C2863).
4) 3-Dehydroshikimate <=> Shikimate. Reaction R02413. No gene is listed for this step.
5) Shikimate => Shikimate 3-phosphate. ATP + Shikimate <=> ADP + Shikimate 3-phosphate (R02412, EC 2.7.1.71). Catalysed by shikimate kinase: aroI (LPST_C1623).
6) Shikimate 3-phosphate <=> 5-O-(1-Carboxyvinyl)-3-phosphoshikimate. Phosphoenolpyruvate + Shikimate 3-phosphate <=> Orthophosphate + 5-O-(1-Carboxyvinyl)-3-phosphoshikimate (R03460, EC 2.5.1.19). Catalysed by 3-phosphoshikimate 1-carboxyvinyltransferase: aroA (LPST_C1625).
7) 5-O-(1-Carboxyvinyl)-3-phosphoshikimate => Chorismate. 5-O-(1-Carboxyvinyl)-3-phosphoshikimate <=> Chorismate + Orthophosphate (R01714, EC 4.2.3.5). Catalysed by chorismate synthase: aroF (LPST_C1627).

Further reactions:
  Phenylpyruvate <=> L-Phenylalanine. L-Phenylalanine + 2-Oxoglutarate <=> Phenylpyruvate + L-Glutamate (R00694, EC 2.6.1.9). Catalysed by histidinol-phosphate aminotransferase: hisC (LPST_C2102).
  Prephenate <=> 3-(4-Hydroxyphenyl)pyruvate. Prephenate + NAD+ <=> 3-(4-Hydroxyphenyl)pyruvate + CO2 + NADH + H+ (R01728, EC 1.3.1.12). Catalysed by prephenate dehydrogenase: tyrA (LPST_C1624).
  3-(4-Hydroxyphenyl)pyruvate <=> L-Tyrosine. L-Tyrosine + 2-Oxoglutarate <=> 3-(4-Hydroxyphenyl)pyruvate + L-Glutamate (R00734, EC 2.6.1.9). Catalysed by histidinol-phosphate aminotransferase: hisC.
  Indoleglycerol phosphate <=> Indole. Indoleglycerol phosphate <=> Indole + D-Glyceraldehyde 3-phosphate (R02340, EC 4.2.1.20). Catalysed by tryptophan synthase alpha chain: trpA; tryptophan synthase beta chain: trpA.
  Indole => L-Tryptophan. L-Serine + Indole <=> L-Tryptophan + H2O (R00674, EC 4.2.1.20). Catalysed by tryptophan synthase alpha chain: trpA; tryptophan synthase beta chain: trpA.

Modules complete in this genome:
  Tryptophan biosynthesis, chorismate => tryptophan (M00023)
